Phenylalanine, tyrosine and tryptophan biosynthesis in an organism or community that the file does not name
Subsystem of outputD (diCenzo-GC/Tn-Core), a genome-scale metabolic model of an organism or community that the file does not name. It holds 18 reactions and 16 genes.
The model file names no subsystems; reactions are grouped by the subsystem or pathway that their identifiers have in BiGG, VMH, KEGG or MetaCyc, so a group may be only a fragment of its pathway.

1. Phosphoenolpyruvate:D-erythrose-4-phosphate (rxn01332_c0), EC 2.5.1.54, 4.1.2.15
   H2O + Phosphoenolpyruvate + D-Erythrose4-phosphate → H+ + Phosphate + DAHP  (cytosol)
   Genes: smc00155

2. 2-Dehydro-3-deoxy-D-arabino-heptonate 7-phosphate phosphate-lyase (rxn02212_c0), EC 4.2.3.4
   DAHP → H+ + Phosphate + 5-Dehydroquinate  (cytosol)
   Genes: smc00696

3. 3-Dehydroquinate hydro-lyase (rxn02213_c0), EC 4.2.1.10
   5-Dehydroquinate → H2O + 3-Dehydroshikimate  (cytosol)
   Genes: smc01343

4. Shikimate:NADP+ 5-oxidoreductase (rxn01740_c0), EC 1.1.1.25, 1.1.1.282
   NADP + Shikimate ⇌ H+ + NADPH + 3-Dehydroshikimate  (cytosol)
   Genes: smc02791

5. ATP:shikimate 3-phosphotransferase (rxn01739_c0), EC 2.7.1.71
   ATP + Shikimate ⇌ ADP + 3-phosphoshikimate  (cytosol)
   Genes: smc00695

6. Phosphoenolpyruvate:3-phosphoshikimate (rxn02476_c0), EC 2.5.1.19
   Phosphoenolpyruvate + 3-phosphoshikimate → H+ + Phosphate + 5-O--1-Carboxyvinyl-3-phosphoshikimate  (cytosol)
   Genes: smc00333

7. 5-O-(1-Carboxyvinyl)-3-phosphoshikimate phosphate-lyase (rxn01255_c0), EC 4.2.3.5
   5-O--1-Carboxyvinyl-3-phosphoshikimate → H+ + Phosphate + Chorismate  (cytosol)
   Genes: smc00007

8. Chorismate pyruvate-lyase (amino-accepting) (rxn00726_c0), EC 4.1.3.27
   NH3 + Chorismate → H+ + H2O + Pyruvate + Anthranilate  (cytosol)
   Genes: smc02725 and smc02725

9. N-(5-Phospho-D-ribosyl)anthranilate:pyrophosphate (rxn00791_c0), EC 2.4.2.18
   PRPP + Anthranilate → PPi + N-5-phosphoribosyl-anthranilate  (cytosol)
   Genes: smc00235

10. N-(5-Phospho-beta-D-ribosyl)anthranilate ketol-isomerase (rxn02508_c0), EC 5.3.1.24
   N-5-phosphoribosyl-anthranilate ⇌ 1-(2-carboxyphenylamino)-1-deoxyribulose 5-phosphate  (cytosol)
   Genes: smc02767

11. 1-(2-Carboxyphenylamino)-1-deoxy-D-ribulose-5-phosphate (rxn02507_c0), EC 4.1.1.48
   H+ + 1-(2-carboxyphenylamino)-1-deoxyribulose 5-phosphate → CO2 + H2O + Indoleglycerol phosphate  (cytosol)
   Genes: smc00236

12. (1S,2R)-1-C-(indol-3-yl)glycerol 3-phosphate (rxn01682_c0), EC 4.1.2.8, 4.2.1.20
   Indoleglycerol phosphate ⇌ Glyceraldehyde3-phosphate + indol  (cytosol)
   Genes: smc02765 and smc02766

13. L-Serine hydro-lyase (adding indoleglycerol-phosphate) (rxn00474_c0), EC 4.2.1.122, 4.2.1.20
   L-Serine + indol → H2O + L-Tryptophan  (cytosol)
   Genes: smc02765 and smc02766

14. Chorismate pyruvate-lyase (amino-accepting) (rxn00727_c0), EC 4.1.3.27
   L-Glutamine + Chorismate → H+ + L-Glutamate + Pyruvate + Anthranilate  (cytosol)
   Genes: smc02725 and smc02725

15. Chorismate pyruvatemutase (rxn01256_c0), EC 5.4.99.5
   Chorismate → Prephenate  (cytosol)
   Genes: smc03858

16. Prephenate hydro-lyase (decarboxylating) (rxn01000_c0), EC 4.2.1.51, 4.2.1.91
   H+ + Prephenate → CO2 + H2O + Phenylpyruvate  (cytosol)
   Genes: smc02899

17. Prephenate:NADP+ oxidoreductase(decarboxylating) (rxn01269_c0), EC 1.3.1.13
   NADP + Prephenate → CO2 + NADPH + p-hydroxyphenylpyruvate  (cytosol)
   Genes: smc00711

18. Prephenate:NAD+ oxidoreductase(decarboxylating) (rxn01268_c0), EC 1.3.1.12
   NAD + Prephenate → CO2 + NADH + p-hydroxyphenylpyruvate  (cytosol)
   Genes: smc00711